One subsystem of Hyphomicrobium-nitrativorans (paromita98/RECONSTRUCTION-OF-GENOME-SCALE-METABOLIC-MODEL), a genome-scale metabolic model of Hyphomicrobium nitrativorans: 22 reactions and 2 genes.

1. Palmitoyl-CoA hydrolase, EC 3.1.2.2
   H2O + Palmitoyl-CoA → H+ + CoA + Palmitate  (cytosol)

2. FMNH2:NAD+ oxidoreductase, EC 1.5.1.39
   2 H+ + NADH + FMN → NAD + FMNH2  (cytosol)

3. FMNH2:NADP+ oxidoreductase, EC 1.5.1.39
   2 H+ + NADPH + FMN → NADP + FMNH2  (cytosol)

4. Dodecanoyl-[acyl-carrier-protein] hydrolase, EC 3.1.2.21
   H2O + Dodecanoyl-ACP → H+ + ACP + ddca  (cytosol)
   Genes: NC_022997_1_1657928_1660060 or NC_022997_1_739528_737252

5. fatty-acyl-ACP hydrolase, EC 3.1.2.14
   H2O + Decanoyl-ACP → H+ + ACP + Decanoate  (cytosol)

6. fatty-acyl-ACP hydrolase, EC 3.1.2.14
   H2O + Myristoyl-ACP → H+ + ACP + Myristic acid  (cytosol)

7. fatty-acyl-ACP hydrolase, EC 3.1.2.14
   H2O + Octanoyl-ACP → H+ + ACP + octanoate  (cytosol)

8. decanoyl-CoA hydrolase, EC 3.1.2.2
   H2O + Decanoyl-CoA → H+ + CoA + Decanoate  (cytosol)

9. lauroyl-CoA hydrolase, EC 3.1.2.2
   H2O + Lauroyl-CoA → H+ + CoA + ddca  (cytosol)

10. myristoyl-CoA hydrolase, EC 3.1.2.2
   H2O + Myristoyl-CoA → H+ + CoA + Myristic acid  (cytosol)

11. Stearoyl-CoA hydrolase, EC 3.1.2.2
   H2O + strcoa → H+ + CoA + ocdca  (cytosol)

12. fatty-acyl-ACP hydrolase, EC 3.1.2.14
   H2O + Octadecanoyl-ACP → H+ + ACP + ocdca  (cytosol)

13. Icosanoyl-CoA hydrolase, EC 3.1.2.2
   H2O + Icosanoyl-CoA → 2 H+ + CoA + Arachidic acid  (cytosol)

14. Oleoyl-CoA hydrolase, EC 3.1.2.2
   H2O + Oleoyl-CoA → H+ + CoA + Oleate  (cytosol)

15. Linoleoyl-CoA hydrolase, EC 3.1.2.2
   H2O + Linoleoyl-CoA → 2 H+ + CoA + Linoleate  (cytosol)

16. rxn11713, EC 3.1.2.2
   H2O + alpha-Linolenoyl-CoA → 2 H+ + CoA + Linolenate  (cytosol)

17. rxn11714, EC 3.1.2.2
   H2O + (5Z,8Z,11Z,14Z,17Z)-Icosapentaenoyl-CoA → 2 H+ + CoA + Eicosapentaenoic acid  (cytosol)

18. rxn11715, EC 3.1.2.2
   H2O + (4Z,7Z,10Z,13Z,16Z,19Z)-Docosahexaenoyl-CoA → 2 H+ + CoA + Docosahexaenoic acid  (cytosol)

19. rxn11716, EC 3.1.2.2
   H2O + gamma-Linolenoyl-CoA → 2 H+ + CoA + Gamolenic acid  (cytosol)

20. rxn11717, EC 3.1.2.2
   H2O + 8,11,14-Icosatrienoyl-CoA → 2 H+ + CoA + 8,11,14-Icosatrienoate  (cytosol)

21. rxn11718, EC 3.1.2.2
   H2O + Arachidonyl-CoA → 2 H+ + CoA + Arachidonate  (cytosol)

22. RXN-9548, EC 3.1.2.14
   H2O + Stearoyl-[acyl-carrier protein] → H+ + ACP + ocdca  (cytosol)

Subsystem: bacterial bioluminescence